One subsystem of AGORA2 Bacteroides nov ERR2221405, a genome-scale metabolic model of Bacteroides nov ERR2221405, version 2.01: 8 reactions and 8 genes.

1. 4-amino-5-hydroxymethyl-2-methylpyrimidine synthetase
   5-amino-1-(5-phospho-D-ribosyl)imidazole + H2O => 4-Amino-5-hydroxymethyl-2-methylpyrimidine + glycolaldehyde + 0.5 O2 + phosphate  (cytosol)
   Genes: ERR2221405.contigs.RAST.CDS.2232

2. hydroxymethylpyrimidine kinase (ATP), EC 2.7.1.49
   4-Amino-5-hydroxymethyl-2-methylpyrimidine + ATP => 4-Amino-2-methyl-5-phosphomethylpyrimidine + ADP + H+  (cytosol)
   Genes: ERR2221405.contigs.RAST.CDS.3183

3. phosphomethylpyrimidine kinase, EC 2.7.4.7
   4-Amino-2-methyl-5-phosphomethylpyrimidine + ATP => 2-Methyl-4-amino-5-hydroxymethylpyrimidine diphosphate + ADP  (cytosol)
   Genes: ERR2221405.contigs.RAST.CDS.3183

4. thiamine-phosphate diphosphorylase, EC 2.5.1.3
   2-Methyl-4-amino-5-hydroxymethylpyrimidine diphosphate + 4-Methyl-5-(2-phosphoethyl)-thiazole + H+ => Diphosphate + Thiamin monophosphate  (cytosol)
   Genes: ERR2221405.contigs.RAST.CDS.2230

5. thiamine-phosphate kinase, EC 2.7.4.16
   ATP + Thiamin monophosphate => ADP + Thiamine diphosphate  (cytosol)
   Genes: ERR2221405.contigs.RAST.CDS.1162

6. 4-amino-2-methyl-5-phosphomethylpyrimidine synthetase
   5-amino-1-(5-phospho-D-ribosyl)imidazole + H2O + NAD+ => 4-Amino-2-methyl-5-phosphomethylpyrimidine + 2 Formate + 3 H+ + NADH  (cytosol)

7. thiazole phosphate synthesis
   ATP + L-cysteine + 1-deoxy-D-xylulose 5-phosphate + L-tyrosine => 4-Hydroxy-benzyl alcohol + 4-Methyl-5-(2-phosphoethyl)-thiazole + L-alanine + AMP + CO2 + H2O + H+ + Diphosphate  (cytosol)
   Genes: ERR2221405.contigs.RAST.CDS.2229 and unknown genes and ERR2221405.contigs.RAST.CDS.2231 and ERR2221405.contigs.RAST.CDS.2234 and unknown gene

8. Thiamin Pyrophosphokinase (Ec 2.7.6.2)
   ATP + Thiamin => AMP + H+ + Thiamine diphosphate  (cytosol)
   Genes: ERR2221405.contigs.RAST.CDS.1811

Genes: ERR2221405.contigs.RAST.CDS.2232, ERR2221405.contigs.RAST.CDS.3183, ERR2221405.contigs.RAST.CDS.2229, ERR2221405.contigs.RAST.CDS.2231, ERR2221405.contigs.RAST.CDS.2234, ERR2221405.contigs.RAST.CDS.1811, ERR2221405.contigs.RAST.CDS.1162, ERR2221405.contigs.RAST.CDS.2230

Subsystem: Thiamine metabolism